irreversible_cochliobolus_maize_leaf_community (niazchebuet/mazie_CH): Reactions with no subsystem (part 57 of 174)
Organism: an organism or community that the file does not name
3767 reactions and 3447 genes.

1511. (rev) (MR00271[c]_REV)
   Acp + 3-Oxo-Cis-D7-Tetradecenoyl-Acps + CO2 -> Malonyl-[Acyl-Carrier Protein] + Cis-Delta5-Dodecenoyl-Acps  (cytosol)
   Genes: GRMZM2G003190 or GRMZM2G012863 or GRMZM2G003190 or GRMZM2G168956 or GRMZM2G003190 or fae2 or GRMZM2G003190 or GRMZM2G111677 or GRMZM2G003190 or GRMZM5G854500 or GRMZM2G003190 or GRMZM2G151476 or GRMZM2G003190 or GRMZM2G152105 or GRMZM2G003190 or GRMZM2G104626 or GRMZM2G003190 or AC233893.1_FGP003 or GRMZM2G003190 or GRMZM2G036411 or GRMZM2G003190 or GRMZM2G060481 or GRMZM2G003190 or GRMZM2G393897 or GRMZM2G003190 or GRMZM2G108894 or GRMZM2G003190 or GRMZM2G072205 or GRMZM2G003190 or GRMZM2G135498 or GRMZM2G003190 or GRMZM2G168304 or GRMZM2G003190 or GRMZM2G160417 or GRMZM2G003190 or GRMZM2G156620 or GRMZM2G003190 or GRMZM2G477683 or GRMZM2G003190 or GRMZM2G007757 or GRMZM2G003190 or GRMZM2G569948 or GRMZM2G003190 or GRMZM5G894016 or GRMZM2G003190 or GRMZM2G003501 or GRMZM2G003190 or GRMZM2G062718 or GRMZM2G003190 or GRMZM2G409312 or GRMZM2G003190 or GRMZM2G022563 or GRMZM2G003190 or GRMZM2G124335 or GRMZM2G003190 or GRMZM2G445602 or GRMZM2G003190 or GRMZM2G164974 or GRMZM2G003190 or GRMZM2G149636 or GRMZM2G003190 or GRMZM2G003138 or GRMZM2G003190 or GRMZM2G063024 or GRMZM2G003190 or GRMZM2G380650 or GRMZM2G003190 or GRMZM2G167438 or GRMZM2G012863 or GRMZM2G168956 or GRMZM2G012863 or fae2 or GRMZM2G012863 or GRMZM2G111677 or GRMZM2G012863 or GRMZM5G854500 or GRMZM2G012863 or GRMZM2G151476 or GRMZM2G012863 or GRMZM2G152105 or GRMZM2G012863 or GRMZM2G104626 or GRMZM2G012863 or AC233893.1_FGP003 or GRMZM2G012863 or GRMZM2G036411 or GRMZM2G012863 or GRMZM2G060481 or GRMZM2G012863 or GRMZM2G393897 or GRMZM2G012863 or GRMZM2G108894 or GRMZM2G012863 or GRMZM2G072205 or GRMZM2G012863 or GRMZM2G135498 or GRMZM2G012863 or GRMZM2G168304 or GRMZM2G012863 or GRMZM2G160417 or GRMZM2G012863 or GRMZM2G156620 or GRMZM2G012863 or GRMZM2G477683 or GRMZM2G012863 or GRMZM2G007757 or GRMZM2G012863 or GRMZM2G569948 or GRMZM2G012863 or GRMZM5G894016 or GRMZM2G012863 or GRMZM2G003501 or GRMZM2G012863 or GRMZM2G062718 or GRMZM2G012863 or GRMZM2G409312 or GRMZM2G012863 or GRMZM2G022563 or GRMZM2G012863 or GRMZM2G124335 or GRMZM2G012863 or GRMZM2G445602 or GRMZM2G012863 or GRMZM2G164974 or GRMZM2G012863 or GRMZM2G149636 or GRMZM2G012863 or GRMZM2G003138 or GRMZM2G012863 or GRMZM2G063024 or GRMZM2G012863 or GRMZM2G380650 or GRMZM2G012863 or GRMZM2G167438 or GRMZM2G168956 or fae2 or GRMZM2G168956 or GRMZM2G111677 or GRMZM2G168956 or GRMZM5G854500 or GRMZM2G168956 or GRMZM2G151476 or GRMZM2G168956 or GRMZM2G152105 or GRMZM2G168956 or GRMZM2G104626 or GRMZM2G168956 or AC233893.1_FGP003 or GRMZM2G168956 or GRMZM2G036411 or GRMZM2G168956 or GRMZM2G060481 or GRMZM2G168956 or GRMZM2G393897 or GRMZM2G168956 or GRMZM2G108894 or GRMZM2G168956 or GRMZM2G072205 or GRMZM2G168956 or GRMZM2G135498 or GRMZM2G168956 or GRMZM2G168304 or GRMZM2G168956 or GRMZM2G160417 or GRMZM2G168956 or GRMZM2G156620 or GRMZM2G168956 or GRMZM2G477683 or GRMZM2G168956 or GRMZM2G007757 or GRMZM2G168956 or GRMZM2G569948 or GRMZM2G168956 or GRMZM5G894016 or GRMZM2G168956 or GRMZM2G003501 or GRMZM2G168956 or GRMZM2G062718 or GRMZM2G168956 or GRMZM2G409312 or GRMZM2G168956 or GRMZM2G022563 or GRMZM2G168956 or GRMZM2G124335 or GRMZM2G168956 or GRMZM2G445602 or GRMZM2G168956 or GRMZM2G164974 or GRMZM2G168956 or GRMZM2G149636 or GRMZM2G168956 or GRMZM2G003138 or GRMZM2G168956 or GRMZM2G063024 or GRMZM2G168956 or GRMZM2G380650 or GRMZM2G168956 or GRMZM2G167438 or fae2 or GRMZM2G111677 or fae2 or GRMZM5G854500 or fae2 or GRMZM2G151476 or fae2 or GRMZM2G152105 or fae2 or GRMZM2G104626 or fae2 or AC233893.1_FGP003 or fae2 or GRMZM2G036411 or fae2 or GRMZM2G060481 or fae2 or GRMZM2G393897 or fae2 or GRMZM2G108894 or fae2 or GRMZM2G072205 or fae2 or GRMZM2G135498 or fae2 or GRMZM2G168304 or fae2 or GRMZM2G160417 or fae2 or GRMZM2G156620 or fae2 or GRMZM2G477683 or fae2 or GRMZM2G007757 or fae2 or GRMZM2G569948 or fae2 or GRMZM5G894016 or fae2 or GRMZM2G003501 or fae2 or GRMZM2G062718 or fae2 or GRMZM2G409312 or fae2 or GRMZM2G022563 or fae2 or GRMZM2G124335 or fae2 or GRMZM2G445602 or fae2 or GRMZM2G164974 or fae2 or GRMZM2G149636 or fae2 or GRMZM2G003138 or fae2 or GRMZM2G063024 or fae2 or GRMZM2G380650 or fae2 or GRMZM2G167438 or GRMZM2G111677 or GRMZM5G854500 or GRMZM2G111677 or GRMZM2G151476 or GRMZM2G111677 or GRMZM2G152105 or GRMZM2G111677 or GRMZM2G104626 or GRMZM2G111677 or AC233893.1_FGP003 or GRMZM2G111677 or GRMZM2G036411 or GRMZM2G111677 or GRMZM2G060481 or GRMZM2G111677 or GRMZM2G393897 or GRMZM2G111677 or GRMZM2G108894 or GRMZM2G111677 or GRMZM2G072205 or GRMZM2G111677 or GRMZM2G135498 or GRMZM2G111677 or GRMZM2G168304 or GRMZM2G111677 or GRMZM2G160417 or GRMZM2G111677 or GRMZM2G156620 or GRMZM2G111677 or GRMZM2G477683 or GRMZM2G111677 or GRMZM2G007757 or GRMZM2G111677 or GRMZM2G569948 or GRMZM2G111677 or GRMZM5G894016 or GRMZM2G111677 or GRMZM2G003501 or GRMZM2G111677 or GRMZM2G062718 or GRMZM2G111677 or GRMZM2G409312 or GRMZM2G111677 or GRMZM2G022563 or GRMZM2G111677 or GRMZM2G124335 or GRMZM2G111677 or GRMZM2G445602 or GRMZM2G111677 or GRMZM2G164974 or GRMZM2G111677 or GRMZM2G149636 or GRMZM2G111677 or GRMZM2G003138 or GRMZM2G111677 or GRMZM2G063024 or GRMZM2G111677 or GRMZM2G380650 or GRMZM2G111677 or GRMZM2G167438 or GRMZM5G854500 or GRMZM2G151476 or GRMZM5G854500 or GRMZM2G152105 or GRMZM5G854500 or GRMZM2G104626 or GRMZM5G854500 or AC233893.1_FGP003 or GRMZM5G854500 or GRMZM2G036411 or GRMZM5G854500 or GRMZM2G060481 or GRMZM5G854500 or GRMZM2G393897 or GRMZM5G854500 or GRMZM2G108894 or GRMZM5G854500 or GRMZM2G072205 or GRMZM5G854500 or GRMZM2G135498 or GRMZM5G854500 or GRMZM2G168304 or GRMZM5G854500 or GRMZM2G160417 or GRMZM5G854500 or GRMZM2G156620 or GRMZM5G854500 or GRMZM2G477683 or GRMZM5G854500 or GRMZM2G007757 or GRMZM5G854500 or GRMZM2G569948 or GRMZM5G854500 or GRMZM5G894016 or GRMZM5G854500 or GRMZM2G003501 or GRMZM5G854500 or GRMZM2G062718 or GRMZM5G854500 or GRMZM2G409312 or GRMZM5G854500 or GRMZM2G022563 or GRMZM5G854500 or GRMZM2G124335 or GRMZM5G854500 or GRMZM2G445602 or GRMZM5G854500 or GRMZM2G164974 or GRMZM5G854500 or GRMZM2G149636 or GRMZM5G854500 or GRMZM2G003138 or GRMZM5G854500 or GRMZM2G063024 or GRMZM5G854500 or GRMZM2G380650 or GRMZM5G854500 or GRMZM2G167438 or GRMZM2G151476 or GRMZM2G152105 or GRMZM2G151476 or GRMZM2G104626 or GRMZM2G151476 or AC233893.1_FGP003 or GRMZM2G151476 or GRMZM2G036411 or GRMZM2G151476 or GRMZM2G060481 or GRMZM2G151476 or GRMZM2G393897 or GRMZM2G151476 or GRMZM2G108894 or GRMZM2G151476 or GRMZM2G072205 or GRMZM2G151476 or GRMZM2G135498 or GRMZM2G151476 or GRMZM2G168304 or GRMZM2G151476 or GRMZM2G160417 or GRMZM2G151476 or GRMZM2G156620 or GRMZM2G151476 or GRMZM2G477683 or GRMZM2G151476 or GRMZM2G007757 or GRMZM2G151476 or GRMZM2G569948 or GRMZM2G151476 or GRMZM5G894016 or GRMZM2G151476 or GRMZM2G003501 or GRMZM2G151476 or GRMZM2G062718 or GRMZM2G151476 or GRMZM2G409312 or GRMZM2G151476 or GRMZM2G022563 or GRMZM2G151476 or GRMZM2G124335 or GRMZM2G151476 or GRMZM2G445602 or GRMZM2G151476 or GRMZM2G164974 or GRMZM2G151476 or GRMZM2G149636 or GRMZM2G151476 or GRMZM2G003138 or GRMZM2G151476 or GRMZM2G063024 or GRMZM2G151476 or GRMZM2G380650 or GRMZM2G151476 or GRMZM2G167438 or GRMZM2G152105 or GRMZM2G104626 or GRMZM2G152105 or AC233893.1_FGP003 or GRMZM2G152105 or GRMZM2G036411 or GRMZM2G152105 or GRMZM2G060481 or GRMZM2G152105 or GRMZM2G393897 or GRMZM2G152105 or GRMZM2G108894 or GRMZM2G152105 or GRMZM2G072205 or GRMZM2G152105 or GRMZM2G135498 or GRMZM2G152105 or GRMZM2G168304 or GRMZM2G152105 or GRMZM2G160417 or GRMZM2G152105 or GRMZM2G156620 or GRMZM2G152105 or GRMZM2G477683 or GRMZM2G152105 or GRMZM2G007757 or GRMZM2G152105 or GRMZM2G569948 or GRMZM2G152105 or GRMZM5G894016 or GRMZM2G152105 or GRMZM2G003501 or GRMZM2G152105 or GRMZM2G062718 or GRMZM2G152105 or GRMZM2G409312 or GRMZM2G152105 or GRMZM2G022563 or GRMZM2G152105 or GRMZM2G124335 or GRMZM2G152105 or GRMZM2G445602 or GRMZM2G152105 or GRMZM2G164974 or GRMZM2G152105 or GRMZM2G149636 or GRMZM2G152105 or GRMZM2G003138 or GRMZM2G152105 or GRMZM2G063024 or GRMZM2G152105 or GRMZM2G380650 or GRMZM2G152105 or GRMZM2G167438 or GRMZM2G104626 or AC233893.1_FGP003 or GRMZM2G104626 or GRMZM2G036411 or GRMZM2G104626 or GRMZM2G060481 or GRMZM2G104626 or GRMZM2G393897 or GRMZM2G104626 or GRMZM2G108894 or GRMZM2G104626 or GRMZM2G072205 or GRMZM2G104626 or GRMZM2G135498 or GRMZM2G104626 or GRMZM2G168304 or GRMZM2G104626 or GRMZM2G160417 or GRMZM2G104626 or GRMZM2G156620 or GRMZM2G104626 or GRMZM2G477683 or GRMZM2G104626 or GRMZM2G007757 or GRMZM2G104626 or GRMZM2G569948 or GRMZM2G104626 or GRMZM5G894016 or GRMZM2G104626 or GRMZM2G003501 or GRMZM2G104626 or GRMZM2G062718 or GRMZM2G104626 or GRMZM2G409312 or GRMZM2G104626 or GRMZM2G022563 or GRMZM2G104626 or GRMZM2G124335 or GRMZM2G104626 or GRMZM2G445602 or GRMZM2G104626 or GRMZM2G164974 or GRMZM2G104626 or GRMZM2G149636 or GRMZM2G104626 or GRMZM2G003138 or GRMZM2G104626 or GRMZM2G063024 or GRMZM2G104626 or GRMZM2G380650 or GRMZM2G104626 or GRMZM2G167438 or AC233893.1_FGP003 or GRMZM2G036411 or AC233893.1_FGP003 or GRMZM2G060481 or AC233893.1_FGP003 or GRMZM2G393897 or AC233893.1_FGP003 or GRMZM2G108894 or AC233893.1_FGP003 or GRMZM2G072205 or AC233893.1_FGP003 or GRMZM2G135498 or AC233893.1_FGP003 or GRMZM2G168304 or AC233893.1_FGP003 or GRMZM2G160417 or AC233893.1_FGP003 or GRMZM2G156620 or AC233893.1_FGP003 or GRMZM2G477683 or AC233893.1_FGP003 or GRMZM2G007757 or AC233893.1_FGP003 or GRMZM2G569948 or AC233893.1_FGP003 or GRMZM5G894016 or AC233893.1_FGP003 or GRMZM2G003501 or AC233893.1_FGP003 or GRMZM2G062718 or AC233893.1_FGP003 or GRMZM2G409312 or AC233893.1_FGP003 or GRMZM2G022563 or AC233893.1_FGP003 or GRMZM2G124335 or AC233893.1_FGP003 or GRMZM2G445602 or AC233893.1_FGP003 or GRMZM2G164974 or AC233893.1_FGP003 or GRMZM2G149636 or AC233893.1_FGP003 or GRMZM2G003138 or AC233893.1_FGP003 or GRMZM2G063024 or AC233893.1_FGP003 or GRMZM2G380650 or AC233893.1_FGP003 or GRMZM2G167438 or GRMZM2G036411 or GRMZM2G060481 or GRMZM2G036411 or GRMZM2G393897 or GRMZM2G036411 or GRMZM2G108894 or GRMZM2G036411 or GRMZM2G072205 or GRMZM2G036411 or GRMZM2G135498 or GRMZM2G036411 or GRMZM2G168304 or GRMZM2G036411 or GRMZM2G160417 or GRMZM2G036411 or GRMZM2G156620 or GRMZM2G036411 or GRMZM2G477683 or GRMZM2G036411 or GRMZM2G007757 or GRMZM2G036411 or GRMZM2G569948 or GRMZM2G036411 or GRMZM5G894016 or GRMZM2G036411 or GRMZM2G003501 or GRMZM2G036411 or GRMZM2G062718 or GRMZM2G036411 or GRMZM2G409312 or GRMZM2G036411 or GRMZM2G022563 or GRMZM2G036411 or GRMZM2G124335 or GRMZM2G036411 or GRMZM2G445602 or GRMZM2G036411 or GRMZM2G164974 or GRMZM2G036411 or GRMZM2G149636 or GRMZM2G036411 or GRMZM2G003138 or GRMZM2G036411 or GRMZM2G063024 or GRMZM2G036411 or GRMZM2G380650 or GRMZM2G036411 or GRMZM2G167438 or GRMZM2G060481 or GRMZM2G393897 or GRMZM2G060481 or GRMZM2G108894 or GRMZM2G060481 or GRMZM2G072205 or GRMZM2G060481 or GRMZM2G135498 or GRMZM2G060481 or GRMZM2G168304 or GRMZM2G060481 or GRMZM2G160417 or GRMZM2G060481 or GRMZM2G156620 or GRMZM2G060481 or GRMZM2G477683 or GRMZM2G060481 or GRMZM2G007757 or GRMZM2G060481 or GRMZM2G569948 or GRMZM2G060481 or GRMZM5G894016 or GRMZM2G060481 or GRMZM2G003501 or GRMZM2G060481 or GRMZM2G062718 or GRMZM2G060481 or GRMZM2G409312 or GRMZM2G060481 or GRMZM2G022563 or GRMZM2G060481 or GRMZM2G124335 or GRMZM2G060481 or GRMZM2G445602 or GRMZM2G060481 or GRMZM2G164974 or GRMZM2G060481 or GRMZM2G149636 or GRMZM2G060481 or GRMZM2G003138 or GRMZM2G060481 or GRMZM2G063024 or GRMZM2G060481 or GRMZM2G380650 or GRMZM2G060481 or GRMZM2G167438 or GRMZM2G393897 or GRMZM2G108894 or GRMZM2G393897 or GRMZM2G072205 or GRMZM2G393897 or GRMZM2G135498 or GRMZM2G393897 or GRMZM2G168304 or GRMZM2G393897 or GRMZM2G160417 or GRMZM2G393897 or GRMZM2G156620 or GRMZM2G393897 or GRMZM2G477683 or GRMZM2G393897 or GRMZM2G007757 or GRMZM2G393897 or GRMZM2G569948 or GRMZM2G393897 or GRMZM5G894016 or GRMZM2G393897 or GRMZM2G003501 or GRMZM2G393897 or GRMZM2G062718 or GRMZM2G393897 or GRMZM2G409312 or GRMZM2G393897 or GRMZM2G022563 or GRMZM2G393897 or GRMZM2G124335 or GRMZM2G393897 or GRMZM2G445602 or GRMZM2G393897 or GRMZM2G164974 or GRMZM2G393897 or GRMZM2G149636 or GRMZM2G393897 or GRMZM2G003138 or GRMZM2G393897 or GRMZM2G063024 or GRMZM2G393897 or GRMZM2G380650 or GRMZM2G393897 or GRMZM2G167438 or GRMZM2G108894 or GRMZM2G072205 or GRMZM2G108894 or GRMZM2G135498 or GRMZM2G108894 or GRMZM2G168304 or GRMZM2G108894 or GRMZM2G160417 or GRMZM2G108894 or GRMZM2G156620 or GRMZM2G108894 or GRMZM2G477683 or GRMZM2G108894 or GRMZM2G007757 or GRMZM2G108894 or GRMZM2G569948 or GRMZM2G108894 or GRMZM5G894016 or GRMZM2G108894 or GRMZM2G003501 or GRMZM2G108894 or GRMZM2G062718 or GRMZM2G108894 or GRMZM2G409312 or GRMZM2G108894 or GRMZM2G022563 or GRMZM2G108894 or GRMZM2G124335 or GRMZM2G108894 or GRMZM2G445602 or GRMZM2G108894 or GRMZM2G164974 or GRMZM2G108894 or GRMZM2G149636 or GRMZM2G108894 or GRMZM2G003138 or GRMZM2G108894 or GRMZM2G063024 or GRMZM2G108894 or GRMZM2G380650 or GRMZM2G108894 or GRMZM2G167438 or GRMZM2G072205 or GRMZM2G135498 or GRMZM2G072205 or GRMZM2G168304 or GRMZM2G072205 or GRMZM2G160417 or GRMZM2G072205 or GRMZM2G156620 or GRMZM2G072205 or GRMZM2G477683 or GRMZM2G072205 or GRMZM2G007757 or GRMZM2G072205 or GRMZM2G569948 or GRMZM2G072205 or GRMZM5G894016 or GRMZM2G072205 or GRMZM2G003501 or GRMZM2G072205 or GRMZM2G062718 or GRMZM2G072205 or GRMZM2G409312 or GRMZM2G072205 or GRMZM2G022563 or GRMZM2G072205 or GRMZM2G124335 or GRMZM2G072205 or GRMZM2G445602 or GRMZM2G072205 or GRMZM2G164974 or GRMZM2G072205 or GRMZM2G149636 or GRMZM2G072205 or GRMZM2G003138 or GRMZM2G072205 or GRMZM2G063024 or GRMZM2G072205 or GRMZM2G380650 or GRMZM2G072205 or GRMZM2G167438 or GRMZM2G135498 or GRMZM2G168304 or GRMZM2G135498 or GRMZM2G160417 or GRMZM2G135498 or GRMZM2G156620 or GRMZM2G135498 or GRMZM2G477683 or GRMZM2G135498 or GRMZM2G007757 or GRMZM2G135498 or GRMZM2G569948 or GRMZM2G135498 or GRMZM5G894016 or GRMZM2G135498 or GRMZM2G003501 or GRMZM2G135498 or GRMZM2G062718 or GRMZM2G135498 or GRMZM2G409312 or GRMZM2G135498 or GRMZM2G022563 or GRMZM2G135498 or GRMZM2G124335 or GRMZM2G135498 or GRMZM2G445602 or GRMZM2G135498 or GRMZM2G164974 or GRMZM2G135498 or GRMZM2G149636 or GRMZM2G135498 or GRMZM2G003138 or GRMZM2G135498 or GRMZM2G063024 or GRMZM2G135498 or GRMZM2G380650 or GRMZM2G135498 or GRMZM2G167438 or GRMZM2G168304 or GRMZM2G160417 or GRMZM2G168304 or GRMZM2G156620 or GRMZM2G168304 or GRMZM2G477683 or GRMZM2G168304 or GRMZM2G007757 or GRMZM2G168304 or GRMZM2G569948 or GRMZM2G168304 or GRMZM5G894016 or GRMZM2G168304 or GRMZM2G003501 or GRMZM2G168304 or GRMZM2G062718 or GRMZM2G168304 or GRMZM2G409312 or GRMZM2G168304 or GRMZM2G022563 or GRMZM2G168304 or GRMZM2G124335 or GRMZM2G168304 or GRMZM2G445602 or GRMZM2G168304 or GRMZM2G164974 or GRMZM2G168304 or GRMZM2G149636 or GRMZM2G168304 or GRMZM2G003138 or GRMZM2G168304 or GRMZM2G063024 or GRMZM2G168304 or GRMZM2G380650 or GRMZM2G168304 or GRMZM2G167438 or GRMZM2G160417 or GRMZM2G156620 or GRMZM2G160417 or GRMZM2G477683 or GRMZM2G160417 or GRMZM2G007757 or GRMZM2G160417 or GRMZM2G569948 or GRMZM2G160417 or GRMZM5G894016 or GRMZM2G160417 or GRMZM2G003501 or GRMZM2G160417 or GRMZM2G062718 or GRMZM2G160417 or GRMZM2G409312 or GRMZM2G160417 or GRMZM2G022563 or GRMZM2G160417 or GRMZM2G124335 or GRMZM2G160417 or GRMZM2G445602 or GRMZM2G160417 or GRMZM2G164974 or GRMZM2G160417 or GRMZM2G149636 or GRMZM2G160417 or GRMZM2G003138 or GRMZM2G160417 or GRMZM2G063024 or GRMZM2G160417 or GRMZM2G380650 or GRMZM2G160417 or GRMZM2G167438 or GRMZM2G156620 or GRMZM2G477683 or GRMZM2G156620 or GRMZM2G007757 or GRMZM2G156620 or GRMZM2G569948 or GRMZM2G156620 or GRMZM5G894016 or GRMZM2G156620 or GRMZM2G003501 or GRMZM2G156620 or GRMZM2G062718 or GRMZM2G156620 or GRMZM2G409312 or GRMZM2G156620 or GRMZM2G022563 or GRMZM2G156620 or GRMZM2G124335 or GRMZM2G156620 or GRMZM2G445602 or GRMZM2G156620 or GRMZM2G164974 or GRMZM2G156620 or GRMZM2G149636 or GRMZM2G156620 or GRMZM2G003138 or GRMZM2G156620 or GRMZM2G063024 or GRMZM2G156620 or GRMZM2G380650 or GRMZM2G156620 or GRMZM2G167438 or GRMZM2G477683 or GRMZM2G007757 or GRMZM2G477683 or GRMZM2G569948 or GRMZM2G477683 or GRMZM5G894016 or GRMZM2G477683 or GRMZM2G003501 or GRMZM2G477683 or GRMZM2G062718 or GRMZM2G477683 or GRMZM2G409312 or GRMZM2G477683 or GRMZM2G022563 or GRMZM2G477683 or GRMZM2G124335 or GRMZM2G477683 or GRMZM2G445602 or GRMZM2G477683 or GRMZM2G164974 or GRMZM2G477683 or GRMZM2G149636 or GRMZM2G477683 or GRMZM2G003138 or GRMZM2G477683 or GRMZM2G063024 or GRMZM2G477683 or GRMZM2G380650 or GRMZM2G477683 or GRMZM2G167438 or GRMZM2G007757 or GRMZM2G569948 or GRMZM2G007757 or GRMZM5G894016 or GRMZM2G007757 or GRMZM2G003501 or GRMZM2G007757 or GRMZM2G062718 or GRMZM2G007757 or GRMZM2G409312 or GRMZM2G007757 or GRMZM2G022563 or GRMZM2G007757 or GRMZM2G124335 or GRMZM2G007757 or GRMZM2G445602 or GRMZM2G007757 or GRMZM2G164974 or GRMZM2G007757 or GRMZM2G149636 or GRMZM2G007757 or GRMZM2G003138 or GRMZM2G007757 or GRMZM2G063024 or GRMZM2G007757 or GRMZM2G380650 or GRMZM2G007757 or GRMZM2G167438 or GRMZM2G569948 or GRMZM5G894016 or GRMZM2G569948 or GRMZM2G003501 or GRMZM2G569948 or GRMZM2G062718 or GRMZM2G569948 or GRMZM2G409312 or GRMZM2G569948 or GRMZM2G022563 or GRMZM2G569948 or GRMZM2G124335 or GRMZM2G569948 or GRMZM2G445602 or GRMZM2G569948 or GRMZM2G164974 or GRMZM2G569948 or GRMZM2G149636 or GRMZM2G569948 or GRMZM2G003138 or GRMZM2G569948 or GRMZM2G063024 or GRMZM2G569948 or GRMZM2G380650 or GRMZM2G569948 or GRMZM2G167438 or GRMZM5G894016 or GRMZM2G003501 or GRMZM5G894016 or GRMZM2G062718 or GRMZM5G894016 or GRMZM2G409312 or GRMZM5G894016 or GRMZM2G022563 or GRMZM5G894016 or GRMZM2G124335 or GRMZM5G894016 or GRMZM2G445602 or GRMZM5G894016 or GRMZM2G164974 or GRMZM5G894016 or GRMZM2G149636 or GRMZM5G894016 or GRMZM2G003138 or GRMZM5G894016 or GRMZM2G063024 or GRMZM5G894016 or GRMZM2G380650 or GRMZM5G894016 or GRMZM2G167438 or GRMZM2G003501 or GRMZM2G062718 or GRMZM2G003501 or GRMZM2G409312 or GRMZM2G003501 or GRMZM2G022563 or GRMZM2G003501 or GRMZM2G124335 or GRMZM2G003501 or GRMZM2G445602 or GRMZM2G003501 or GRMZM2G164974 or GRMZM2G003501 or GRMZM2G149636 or GRMZM2G003501 or GRMZM2G003138 or GRMZM2G003501 or GRMZM2G063024 or GRMZM2G003501 or GRMZM2G380650 or GRMZM2G003501 or GRMZM2G167438 or GRMZM2G062718 or GRMZM2G409312 or GRMZM2G062718 or GRMZM2G022563 or GRMZM2G062718 or GRMZM2G124335 or GRMZM2G062718 or GRMZM2G445602 or GRMZM2G062718 or GRMZM2G164974 or GRMZM2G062718 or GRMZM2G149636 or GRMZM2G062718 or GRMZM2G003138 or GRMZM2G062718 or GRMZM2G063024 or GRMZM2G062718 or GRMZM2G380650 or GRMZM2G062718 or GRMZM2G167438 or GRMZM2G409312 or GRMZM2G022563 or GRMZM2G409312 or GRMZM2G124335 or GRMZM2G409312 or GRMZM2G445602 or GRMZM2G409312 or GRMZM2G164974 or GRMZM2G409312 or GRMZM2G149636 or GRMZM2G409312 or GRMZM2G003138 or GRMZM2G409312 or GRMZM2G063024 or GRMZM2G409312 or GRMZM2G380650 or GRMZM2G409312 or GRMZM2G167438 or GRMZM2G022563 or GRMZM2G124335 or GRMZM2G022563 or GRMZM2G445602 or GRMZM2G022563 or GRMZM2G164974 or GRMZM2G022563 or GRMZM2G149636 or GRMZM2G022563 or GRMZM2G003138 or GRMZM2G022563 or GRMZM2G063024 or GRMZM2G022563 or GRMZM2G380650 or GRMZM2G022563 or GRMZM2G167438 or GRMZM2G124335 or GRMZM2G445602 or GRMZM2G124335 or GRMZM2G164974 or GRMZM2G124335 or GRMZM2G149636 or GRMZM2G124335 or GRMZM2G003138 or GRMZM2G124335 or GRMZM2G063024 or GRMZM2G124335 or GRMZM2G380650 or GRMZM2G124335 or GRMZM2G167438 or GRMZM2G445602 or GRMZM2G164974 or GRMZM2G445602 or GRMZM2G149636 or GRMZM2G445602 or GRMZM2G003138 or GRMZM2G445602 or GRMZM2G063024 or GRMZM2G445602 or GRMZM2G380650 or GRMZM2G445602 or GRMZM2G167438 or GRMZM2G164974 or GRMZM2G149636 or GRMZM2G164974 or GRMZM2G003138 or GRMZM2G164974 or GRMZM2G063024 or GRMZM2G164974 or GRMZM2G380650 or GRMZM2G164974 or GRMZM2G167438 or GRMZM2G149636 or GRMZM2G003138 or GRMZM2G149636 or GRMZM2G063024 or GRMZM2G149636 or GRMZM2G380650 or GRMZM2G149636 or GRMZM2G167438 or GRMZM2G003138 or GRMZM2G063024 or GRMZM2G003138 or GRMZM2G380650 or GRMZM2G003138 or GRMZM2G167438 or GRMZM2G063024 or GRMZM2G380650 or GRMZM2G063024 or GRMZM2G167438 or GRMZM2G380650 or GRMZM2G167438